Pathway: Biosynthesis of amino acids - Turicibacter bilis
KEGG pathway tbb01230
Organism: Turicibacter bilis (Prokaryotes > Bacteria > other Bacillota > Turicibacter)
Genes are placed on KEGG's reference pathway by orthology. The organism may not use every step.
Class: Pathway map

Glycolysis, core module involving three-carbon compounds (module M00002, complete in this genome):
Step 1: Glycerone phosphate <=> D-Glyceraldehyde 3-phosphate. D-Glyceraldehyde 3-phosphate <=> Glycerone phosphate (R01015, EC 5.3.1.1). Catalysed by triosephosphate isomerase (TIM): J0J69_05940, J0J69_09845.
Step 2: D-Glyceraldehyde 3-phosphate <=> 3-Phospho-D-glyceroyl phosphate. D-Glyceraldehyde 3-phosphate + Orthophosphate + NAD+ <=> 3-Phospho-D-glyceroyl phosphate + NADH + H+ (R01061, EC 1.2.1.12). Catalysed by glyceraldehyde 3-phosphate dehydrogenase (phosphorylating): gap (J0J69_09830).
Step 3: 3-Phospho-D-glyceroyl phosphate <=> 3-Phospho-D-glycerate. ATP + 3-Phospho-D-glycerate <=> ADP + 3-Phospho-D-glyceroyl phosphate (R01512, EC 2.7.2.3). Catalysed by phosphoglycerate kinase: J0J69_09840.
Step 4: 3-Phospho-D-glycerate <=> 2-Phospho-D-glycerate. 2-Phospho-D-glycerate <=> 3-Phospho-D-glycerate (R01518, EC 5.4.2.11, 5.4.2.12). Catalysed by 2,3-bisphosphoglycerate-dependent phosphoglycerate mutase: gpmA (J0J69_08975); 2,3-bisphosphoglycerate-independent phosphoglycerate mutase: J0J69_10670.
Step 5: 2-Phospho-D-glycerate <=> Phosphoenolpyruvate. 2-Phospho-D-glycerate <=> Phosphoenolpyruvate + H2O (R00658, EC 4.2.1.11). Catalysed by enolase 1/2/3: eno (J0J69_10680).
Step 6: Phosphoenolpyruvate => Pyruvate. ATP + Pyruvate <=> ADP + Phosphoenolpyruvate (R00200, EC 2.7.1.40). Catalysed by pyruvate kinase: pyk (J0J69_05535).

Cysteine biosynthesis, serine => cysteine (module M00021, complete in this genome):
Step 1: L-Serine => O-Acetyl-L-serine. L-Serine + Acetyl-CoA <=> O-Acetyl-L-serine + CoA (R00586, EC 2.3.1.30). Catalysed by serine O-acetyltransferase: cysE (J0J69_05675).
Step 2: O-Acetyl-L-serine + Hydrogen sulfide => L-Cysteine. O-Acetyl-L-serine + Hydrogen sulfide <=> L-Cysteine + Acetate (R00897, EC 2.5.1.47). Catalysed by cysteine synthase: cysK (J0J69_12645).

Citrate cycle, first carbon oxidation, oxaloacetate => 2-oxoglutarate (module M00010, complete in this genome):
Step 1: Oxaloacetate + Acetyl-CoA => Citrate. Citrate + CoA <=> Acetyl-CoA + H2O + Oxaloacetate (R00351, EC 2.3.3.3). Catalysed by citrate (Re)-synthase: J0J69_02090.
Step 2: Citrate => Isocitrate. Reaction R01325 then R01900 or R01324. No gene is listed for this step.
Step 3: Isocitrate => 2-Oxoglutarate. Isocitrate + NAD+ <=> 2-Oxoglutarate + CO2 + NADH + H+ (R00709, EC 1.1.1.41). Catalysed by isocitrate dehydrogenase (NAD+): J0J69_02100.

Lysine biosynthesis, acetyl-DAP pathway, aspartate => lysine (module M00525, partly present):
Step 1: L-Aspartate => 4-Phospho-L-aspartate. ATP + L-Aspartate <=> ADP + 4-Phospho-L-aspartate (R00480, EC 2.7.2.4). Catalysed by aspartate kinase: J0J69_02825, J0J69_11280.
Step 2: 4-Phospho-L-aspartate => L-Aspartate 4-semialdehyde. L-Aspartate 4-semialdehyde + Orthophosphate + NADP+ <=> 4-Phospho-L-aspartate + NADPH + H+ (R02291, EC 1.2.1.11). Catalysed by aspartate-semialdehyde dehydrogenase: J0J69_02830, J0J69_11290.
Step 3: L-Aspartate 4-semialdehyde => (2S,4S)-4-Hydroxy-2,3,4,5-tetrahydrodipicolinate. L-Aspartate 4-semialdehyde + Pyruvate <=> (2S,4S)-4-Hydroxy-2,3,4,5-tetrahydrodipicolinate + H2O (R10147, EC 4.3.3.7). Catalysed by 4-hydroxy-tetrahydrodipicolinate synthase: dapA (J0J69_02820), J0J69_11295.
Step 4: (2S,4S)-4-Hydroxy-2,3,4,5-tetrahydrodipicolinate => 2,3,4,5-Tetrahydrodipicolinate. 2,3,4,5-Tetrahydrodipicolinate + NAD+ + H2O <=> (2S,4S)-4-Hydroxy-2,3,4,5-tetrahydrodipicolinate + NADH + H+ (R04198, EC 1.17.1.8). Catalysed by 4-hydroxy-tetrahydrodipicolinate reductase: J0J69_11300, dapB (J0J69_12820). Alternatively: 2,3,4,5-Tetrahydrodipicolinate + NADP+ + H2O <=> (2S,4S)-4-Hydroxy-2,3,4,5-tetrahydrodipicolinate + NADPH + H+ (R04199, EC 1.17.1.8). Catalysed by 4-hydroxy-tetrahydrodipicolinate reductase: J0J69_11300, dapB.
Step 5: 2,3,4,5-Tetrahydrodipicolinate => N-Acetyl-L-2-amino-6-oxopimelate. Reaction R04364. No gene is listed for this step.
Step 6: N-Acetyl-L-2-amino-6-oxopimelate => N6-Acetyl-LL-2,6-diaminoheptanedioate. N6-Acetyl-LL-2,6-diaminoheptanedioate + 2-Oxoglutarate <=> N-Acetyl-L-2-amino-6-oxopimelate + L-Glutamate (R04467, EC 2.6.1.-). Catalysed by aminotransferase: J0J69_10495.
Step 7: N6-Acetyl-LL-2,6-diaminoheptanedioate => LL-2,6-Diaminoheptanedioate. Reaction R02733. No gene is listed for this step.
Step 8: LL-2,6-Diaminoheptanedioate <=> meso-2,6-Diaminoheptanedioate (R02735, EC 5.1.1.7). Catalysed by diaminopimelate epimerase: dapF (J0J69_05725), J0J69_11310.
Step 9: meso-2,6-Diaminoheptanedioate => L-Lysine. meso-2,6-Diaminoheptanedioate <=> L-Lysine + CO2 (R00451, EC 4.1.1.20). Catalysed by diaminopimelate decarboxylase: lysA (J0J69_11275).

Shikimate pathway, phosphoenolpyruvate + erythrose-4P => chorismate (module M00022, partly present):
Step 1: Phosphoenolpyruvate + D-Erythrose 4-phosphate => 2-Dehydro-3-deoxy-D-arabino-heptonate 7-phosphate. Phosphoenolpyruvate + D-Erythrose 4-phosphate + H2O <=> 2-Dehydro-3-deoxy-D-arabino-heptonate 7-phosphate + Orthophosphate (R01826, EC 2.5.1.54). Catalysed by 3-deoxy-7-phosphoheptulonate synthase / chorismate mutase: J0J69_13055.
Step 2: 2-Dehydro-3-deoxy-D-arabino-heptonate 7-phosphate => 3-Dehydroquinate. 2-Dehydro-3-deoxy-D-arabino-heptonate 7-phosphate <=> 3-Dehydroquinate + Orthophosphate (R03083, EC 4.2.3.4). Catalysed by 3-dehydroquinate synthase: J0J69_12780.
Step 3: 3-Dehydroquinate => 3-Dehydroshikimate. 3-Dehydroquinate <=> 3-Dehydroshikimate + H2O (R03084, EC 4.2.1.10). Catalysed by 3-dehydroquinate dehydratase II: aroQ (J0J69_12500).
Step 4: 3-Dehydroshikimate => Shikimate. Reaction R02413. No gene is listed for this step.
Step 5: Shikimate => Shikimate 3-phosphate. ATP + Shikimate <=> ADP + Shikimate 3-phosphate (R02412, EC 2.7.1.71). Catalysed by shikimate kinase: J0J69_00375.
Step 6: Shikimate 3-phosphate => 5-O-(1-Carboxyvinyl)-3-phosphoshikimate. Phosphoenolpyruvate + Shikimate 3-phosphate <=> Orthophosphate + 5-O-(1-Carboxyvinyl)-3-phosphoshikimate (R03460, EC 2.5.1.19). Catalysed by 3-phosphoshikimate 1-carboxyvinyltransferase: aroA (J0J69_12785).
Step 7: 5-O-(1-Carboxyvinyl)-3-phosphoshikimate => Chorismate. 5-O-(1-Carboxyvinyl)-3-phosphoshikimate <=> Chorismate + Orthophosphate (R01714, EC 4.2.3.5). Catalysed by chorismate synthase: aroC (J0J69_12775).

Pentose phosphate pathway, non-oxidative phase, fructose-6P => ribose-5P (module M00007, partly present):
Step 1: D-Fructose 6-phosphate + D-Glyceraldehyde 3-phosphate <=> D-Erythrose 4-phosphate + D-Xylulose 5-phosphate (R01067, EC 2.2.1.1). Catalysed by transketolase: tkt (J0J69_12940).
Step 2: D-Erythrose 4-phosphate + D-Fructose 6-phosphate <=> Sedoheptulose 7-phosphate + D-Glyceraldehyde 3-phosphate. Reaction R08575. No gene is listed for this step.
Step 3: Sedoheptulose 7-phosphate + D-Glyceraldehyde 3-phosphate <=> D-Ribose 5-phosphate + D-Xylulose 5-phosphate (R01641, EC 2.2.1.1). Catalysed by transketolase: tkt.
Step 4: D-Xylulose 5-phosphate <=> D-Ribulose 5-phosphate. D-Ribulose 5-phosphate <=> D-Xylulose 5-phosphate (R01529, EC 5.1.3.1). Catalysed by ribulose-phosphate 3-epimerase: J0J69_04180.
Step 5: D-Ribulose 5-phosphate <=> D-Ribose 5-phosphate. D-Ribose 5-phosphate <=> D-Ribulose 5-phosphate (R01056, EC 5.3.1.6). Catalysed by ribose 5-phosphate isomerase B: rpiB (J0J69_07260).

Cysteine biosynthesis, methionine => cysteine (module M00609, partly present):
Step 1: L-Methionine => S-Adenosyl-L-methionine. Orthophosphate + Diphosphate + S-Adenosyl-L-methionine <=> ATP + L-Methionine + H2O (R00177, EC 2.5.1.6). Catalysed by S-adenosylmethionine synthetase: J0J69_02465, J0J69_10550.
Step 2: S-Adenosyl-L-methionine => S-Adenosyl-L-homocysteine. Reaction R10404. No gene is listed for this step.
Step 3: S-Adenosyl-L-homocysteine => S-Ribosyl-L-homocysteine. S-Adenosyl-L-homocysteine + H2O <=> S-Ribosyl-L-homocysteine + Adenine (R00194, EC 3.2.2.9). Catalysed by adenosylhomocysteine nucleosidase: mtnN (J0J69_02710).
Step 4: S-Ribosyl-L-homocysteine => L-Homocysteine. S-Ribosyl-L-homocysteine <=> (S)-4,5-Dihydroxypentane-2,3-dione + L-Homocysteine (R01291, EC 4.4.1.21). Catalysed by S-ribosylhomocysteine lyase: J0J69_07120.
Step 5: L-Homocysteine => L-Cystathionine. Reaction R10305. No gene is listed for this step.
Step 6: L-Cystathionine => L-Cysteine. Reaction R01001. No gene is listed for this step.

Formaldehyde assimilation, ribulose monophosphate pathway (module M00345, partly present):
Step 1: D-Ribulose 5-phosphate + Formaldehyde <=> D-arabino-Hex-3-ulose 6-phosphate. Reaction R05338. No gene is listed for this step.
Step 2: D-arabino-Hex-3-ulose 6-phosphate <=> D-Fructose 6-phosphate. Reaction R05339. No gene is listed for this step.
Step 3: D-Fructose 6-phosphate <=> D-Fructose 1,6-bisphosphate. ATP + D-Fructose 6-phosphate <=> ADP + D-Fructose 1,6-bisphosphate (R00756, EC 2.7.1.11). Catalysed by 6-phosphofructokinase 1: pfkA (J0J69_05540).
Step 4: D-Fructose 1,6-bisphosphate <=> D-Glyceraldehyde 3-phosphate. D-Fructose 1,6-bisphosphate <=> Glycerone phosphate + D-Glyceraldehyde 3-phosphate (R01068, EC 4.1.2.13). Catalysed by fructose-bisphosphate aldolase, class II: fba (J0J69_10860).

Further reactions:
- 3-Methyl-2-oxobutanoic acid <=> L-Valine. L-Valine + 2-Oxoglutarate <=> 3-Methyl-2-oxobutanoic acid + L-Glutamate (R01214, EC 2.6.1.42). Catalysed by branched-chain amino acid aminotransferase: J0J69_12235.
- (S)-3-Methyl-2-oxopentanoic acid <=> L-Isoleucine. L-Isoleucine + 2-Oxoglutarate <=> (S)-3-Methyl-2-oxopentanoic acid + L-Glutamate (R02199, EC 2.6.1.42). Catalysed by branched-chain amino acid aminotransferase: J0J69_12235.
- 2,3,4,5-Tetrahydrodipicolinate => N-Succinyl-2-L-amino-6-oxoheptanedioate. Succinyl-CoA + 2,3,4,5-Tetrahydrodipicolinate + H2O <=> CoA + N-Succinyl-2-L-amino-6-oxoheptanedioate (R04365, EC 2.3.1.117). Catalysed by 2,3,4,5-tetrahydropyridine-2,6-dicarboxylate N-succinyltransferase: dapD (J0J69_11305).
- L-Threonine => 2-Oxobutanoate. L-Threonine <=> 2-Oxobutanoate + Ammonia (R00996, EC 4.3.1.19). Catalysed by threonine dehydratase: J0J69_09495.
- Chorismate <=> Prephenate (R01715, EC 5.4.99.5). Catalysed by 3-deoxy-7-phosphoheptulonate synthase / chorismate mutase: J0J69_13055.
- Prephenate => 3-(4-Hydroxyphenyl)pyruvate. Prephenate + NAD+ <=> 3-(4-Hydroxyphenyl)pyruvate + CO2 + NADH + H+ (R01728, EC 1.3.1.12). Catalysed by prephenate dehydrogenase: J0J69_08000.
- D-Ribose 5-phosphate => 5-Phospho-alpha-D-ribose 1-diphosphate. ATP + D-Ribose 5-phosphate <=> AMP + 5-Phospho-alpha-D-ribose 1-diphosphate (R01049, EC 2.7.6.1). Catalysed by ribose-phosphate pyrophosphokinase: J0J69_08500.
- L-Histidinol phosphate => L-Histidinol. L-Histidinol phosphate + H2O <=> L-Histidinol + Orthophosphate (R03013, EC 3.1.3.15). Catalysed by histidinol-phosphatase (PHP family): J0J69_02875.
- L-Aspartate => L-Alanine. L-Aspartate <=> L-Alanine + CO2 (R00397, EC 4.1.1.12). Catalysed by aspartate 4-decarboxylase: aspD (J0J69_01790), aspD (J0J69_12600).
- L-Aspartate => L-Asparagine. ATP + L-Aspartate + L-Glutamine + H2O <=> AMP + Diphosphate + L-Asparagine + L-Glutamate (R00578, EC 6.3.5.4). Catalysed by asparagine synthase (glutamine-hydrolysing): asnB (J0J69_02365), asnB (J0J69_05335), asnB (J0J69_05575).
- L-Glutamate => L-Glutamine. ATP + L-Glutamate + Ammonia <=> ADP + Orthophosphate + L-Glutamine (R00253, EC 6.3.1.2). Catalysed by glutamine synthetase: glnA (J0J69_07895).
- L-Glutamine => L-Glutamate. 2 L-Glutamate + NADP+ <=> L-Glutamine + 2-Oxoglutarate + NADPH + H+ (R00114, EC 1.4.1.13). Catalysed by glutamate synthase (NADPH) large chain: gltB (J0J69_11720).
- L-Threonine <=> Glycine. L-Threonine <=> Glycine + Acetaldehyde (R00751, EC 4.1.2.48). Catalysed by threonine aldolase: J0J69_00930.
- Glycine <=> L-Serine. 5,10-Methylenetetrahydrofolate + Glycine + H2O <=> Tetrahydrofolate + L-Serine (R00945, EC 2.1.2.1). Catalysed by glycine hydroxymethyltransferase: J0J69_09330.
- L-Serine => Pyruvate. L-Serine <=> Pyruvate + Ammonia (R00220, EC 4.3.1.17, 4.3.1.19). Catalysed by L-serine dehydratase: J0J69_07090; threonine dehydratase: J0J69_09495.
- O-Phospho-L-serine => L-Cysteine. O-Phospho-L-serine + Hydrogen sulfide <=> L-Cysteine + Orthophosphate (R07274, EC 2.5.1.47). Catalysed by cysteine synthase: cysK.
- L-Leucine <=> 4-Methyl-2-oxopentanoate. L-Leucine + 2-Oxoglutarate <=> 4-Methyl-2-oxopentanoate + L-Glutamate (R01090, EC 2.6.1.42). Catalysed by branched-chain amino acid aminotransferase: J0J69_12235.

Modules complete in this genome:
- Cysteine biosynthesis, serine => cysteine (M00021)
- Citrate cycle, first carbon oxidation, oxaloacetate => 2-oxoglutarate (M00010)
- Glycolysis, core module involving three-carbon compounds (M00002)
- PRPP biosynthesis, ribose-5P => PRPP (M00005)
